One subsystem of GCA_042849935.1 (dienerlab/2026_strain_course), a genome-scale metabolic model of an organism or community that the file does not name: 4 reactions and 1 gene.

1. hydrogen-peroxide:hydrogen-peroxide oxidoreductase, EC 1.11.1.6, 1.11.1.21
   2 H2O2 -> 2 H2O + O2  (cytosol)
   Genes: BAABZL010000001_1_4889

2. methanol:hydrogen-peroxide oxidoreductase, EC 1.11.1.6, 1.11.1.21
   H2O2 + Methanol -> 2 H2O + Formaldehyde  (cytosol)
   Genes: BAABZL010000001_1_4889

3. Hydorogen-peroxide:hydrogen-peroxide oxidoreductase, EC 1.11.1.6, 1.11.1.21
   3 O2 + 2 3-Hydroxyanthranilate -> 3 H2O2 + Cinnavalininate  (cytosol)
   Genes: BAABZL010000001_1_4889

4. Hydorogen-peroxide:hydrogen-peroxide oxidoreductase, EC 1.11.1.6, 1.11.1.21
   4 O2 + 2 3-Hydroxyanthranilate -> 2 H+ + 2 H2O2 + Cinnavalininate + 2 O2-  (cytosol)
   Genes: BAABZL010000001_1_4889

Subsystem: PWY2